1350_or_mb1_mdr_rdr_dp_mb2_lib_bz_fix (JorgeAEP/JorgeEspejel_MasterThesis): Heavy Metal Tolerance
Organism: an organism or community that the file does not name
3 reactions and 2 genes.
The model file names no subsystems; reactions are grouped by the subsystem or pathway that their identifiers have in BiGG, VMH, KEGG or MetaCyc, so a group may be only a fragment of its pathway.

1. Copper  Cu2  transport out via proton antiport  periplasm (CU2t4pp)
   Copper [cytosol] + H+ [periplasm] + Potassium [periplasm] => Copper [periplasm] + H+ [cytosol] + Potassium [cytosol]
   Genes: PHODBB_03374

2. Zinc  Zn2  transport out via proton antiport  cytosolexternal (ZN2t5)
   H+ [periplasm] + Zinc [cytosol] => H+ [cytosol] + Zinc [extracellular space]
   Genes: PHODBB_01774

3. Zinc  Zn2  transport out via proton antiport  periplasmexternal (ZN2t6)
   H+ [periplasm] + Zinc [periplasm] => H+ [cytosol] + Zinc [extracellular space]
   Genes: PHODBB_01774